One subsystem of SRR9222056.asm1 (Gibbons-Lab/2021_microbiome_course_data), a genome-scale metabolic model of an organism or community that the file does not name: 5 reactions and 2 genes.
The model file names no subsystems; reactions are grouped by the subsystem or pathway that their identifiers have in BiGG, VMH, KEGG or MetaCyc, so a group may be only a fragment of its pathway.

1. Adenylate kinase (d form)
   DAMP + DATP <-> 2 DADP  (cytosol)
   Genes: k79_125_56

2. ADPglucose diphosphatase, EC 3.6.1.13, 3.6.1.21, 3.6.1.9
   ADPglucose + H2O -> AMP + D-Glucose 1-phosphate + 2 H+  (cytosol)
   Genes: k79_21_55

3. Adenylate kinase
   CMP + CTP <-> 2 CDP  (cytosol)
   Genes: k79_125_56

4. Adenylate kinase
   CTP + DCMP <-> CDP + DCDP  (cytosol)
   Genes: k79_125_56

5. Sulfate adenylyltransferase, EC 2.7.7.4
   ATP + H+ + Sulfate -> Adenosine 5'-phosphosulfate + Diphosphate  (cytosol)

Subsystem: Nucleotides